# Chloroalkane and chloroalkene degradation - Vibrio sp. HB236076
KEGG pathway vih00625
Organism: Vibrio sp. HB236076 (Prokaryotes > Bacteria > other Gammaproteobacteria > Vibrio)
The steps and any description are KEGG's general ones. This genome's genes are matched to them by orthology.
Only part of this genome's gene assignments is listed here.
Class: Metabolism > Xenobiotics biodegradation and metabolism

Reactions:
  Chloroacetic acid => Glycolate. Chloroacetic acid + H2O <=> Glycolate + Hydrochloric acid (R05287, EC 3.8.1.2). Catalysed by 2-haloacid dehalogenase: AB0763_00730.
  trans-3-Chloro-2-propene-1-ol => trans-3-Chloroallyl aldehyde. trans-3-Chloro-2-propene-1-ol + NAD+ <=> trans-3-Chloroallyl aldehyde + NADH + H+ (R05233, EC 1.1.1.1). Catalysed by S-(hydroxymethyl)glutathione dehydrogenase / alcohol dehydrogenase: AB0763_14695; acetaldehyde dehydrogenase / alcohol dehydrogenase: adhE (AB0763_08700).
  cis-3-Chloro-2-propene-1-ol => cis-3-Chloroallyl aldehyde. cis-3-Chloro-2-propene-1-ol + NAD+ <=> cis-3-Chloroallyl aldehyde + NADH + H+ (R05234, EC 1.1.1.1). Catalysed by S-(hydroxymethyl)glutathione dehydrogenase / alcohol dehydrogenase: AB0763_14695; acetaldehyde dehydrogenase / alcohol dehydrogenase: adhE.
